One subsystem of AGORA2 Stenotrophomonas maltophilia AU12 09, a genome-scale metabolic model of Stenotrophomonas maltophilia AU12 09, version 2.01: 3 reactions and 1 gene.

reaction | equation | compartment | EC | gene rule | PMID
3-fluorocyclohexadiene-cis,cis-1,2-diol-1-carboxylate:NAD+oxidoreductase (decarboxylating) | 3-Fluorocyclohexadiene-cis,cis-1,2-diol-1-carboxylate + NAD+ → 3-Fluorocatechol + CO2 + NADH | cytosol | - | WP_005416906.1 | -
4-fluorocyclohexadiene-cis,cis-1,2-diol-1-carboxylate:NAD+oxidoreductase (decarboxylating) | 4-Fluorocyclohexadiene-cis,cis-1,2-diol-1-carboxylate + NAD+ ⇌ 4-Fluorocatechol + CO2 + NADH | cytosol | - | WP_005416906.1 | -
5-Fluorocyclohexadiene-cis,cis-1,2-diol-1-carboxylate:NAD+oxidoreductase (decarboxylating) | 5-Fluorocyclohexadiene-cis,cis-1,2-diol-1-carboxylate + NAD+ ⇌ 4-Fluorocatechol + CO2 + NADH | cytosol | - | WP_005416906.1 | -

Subsystem: Fluorobenzoate degradation